One subsystem of AGORA2 Clostridium clostridioforme 90A1, a genome-scale metabolic model of Clostridium clostridioforme 90A1, version 2.01: 64 reactions and 79 genes.

1. 2,3-Cyclic UMP 3-nucleotidohydrolase, EC 3.1.4.16
   2,3-cyclic UMP(1-) + H2O => 3-UMP(2-) + H+  (cytosol)
   Genes: HMPREF1087_RS05195

2. 2,3-Cyclic CMP 3-nucleotidohydrolase, EC 3.1.4.16
   2,3-Cyclic CMP + H2O => 3-cmp + H+  (cytosol)
   Genes: HMPREF1087_RS05195

3. 2,3-Cyclic AMP 3-nucleotidohydrolase, EC 3.1.4.16
   2,3-Cyclic AMP + H2O => 3-AMP(2-) + H+  (cytosol)
   Genes: HMPREF1087_RS05195

4. 2,3-Cyclic GMP 3-nucleotidohydrolase, EC 3.1.4.16
   2,3-Cyclic GMP + H2O => 3-GMP + H+  (cytosol)
   Genes: HMPREF1087_RS05195

5. Adenylate Kinase, EC 2.7.4.3
   AMP + ATP <=> 2 ADP  (cytosol)
   Genes: 999403.4.3729_17.peg

6. adenylate kinase (dTTP)
   AMP + dTTP <=> ADP + dTDP  (cytosol)
   Genes: 999403.4.3729_17.peg

7. Adentylate Kinase (GTP), EC 2.7.4.10, 2.7.4.4
   AMP + GTP <=> ADP + GDP  (cytosol)
   Genes: 999403.4.3729_17.peg

8. Adenylate Cyclase, EC 4.6.1.1
   ATP => 3,5-cyclic AMP(1-) + Diphosphate  (cytosol)
   Genes: WP_002583716.1 or WP_002583716.1

9. ADPribose Diphosphatase, EC 3.6.1.13
   ADPribose + H2O => AMP + 2 H+ + alpha-D-Ribose 5-phosphate  (cytosol)
   Genes: HMPREF1087_RS13930

10. Adenylosuccinate Synthase, EC 6.3.4.4
   L-aspartate + GTP + IMP => N6-(1,2-Dicarboxyethyl)-AMP + GDP + 2 H+ + phosphate  (cytosol)
   Genes: 999403.4.1047.peg

11. 3, 5-Bisphosphate Nucleotidase, EC 3.1.3.7, 3.1.3.97
   H2O + adenosine 3,5-bismonophosphate(4-) => AMP + phosphate  (cytosol)

12. ATPcytidine 5-Phosphotransferase, EC 2.7.1.213, 2.7.1.48
   ATP + Cytidine => ADP + CMP + H+  (cytosol)
   Genes: HMPREF1087_RS00945 or HMPREF1087_RS08375

13. cytidine kinase (GTP), EC 2.7.1.213, 2.7.1.48
   Cytidine + GTP => CMP + GDP + H+  (cytosol)
   Genes: HMPREF1087_RS00945 or HMPREF1087_RS08375

14. ITPcytidine 5-phosphotransferase, EC 2.7.4.14
   Cytidine + ITP(3-) => CMP + H+ + IDP(3-)  (cytosol)
   Genes: (WP_002587708.1 or WP_002566192.1 or HMPREF1087_RS00840 or HMPREF1087_RS16640 or HMPREF1087_RS13020 or WP_038260305.1 or HMPREF1087_RS03060 or HMPREF1087_RS05150 or HMPREF1087_RS10970 or WP_002583743.1 or HMPREF1087_RS11065 or HMPREF1087_RS19380 or WP_002586293.1) or HMPREF1087_RS08375

15. Cytidylate Kinase (CMP), EC 2.7.4.14, 2.7.4.25
   ATP + CMP <=> ADP + CDP  (cytosol)
   Genes: WP_002587708.1 or WP_002566192.1 or HMPREF1087_RS00840 or HMPREF1087_RS16640 or HMPREF1087_RS13020 or WP_038260305.1 or HMPREF1087_RS03060 or HMPREF1087_RS05150 or HMPREF1087_RS10970 or WP_002583743.1 or HMPREF1087_RS11065 or HMPREF1087_RS19380 or WP_002586293.1

16. adenylate kinase (CTP)
   AMP + CTP <=> ADP + CDP  (cytosol)
   Genes: 999403.4.3729_17.peg

17. Ribonucleoside-Diphosphate Reductase (CDP), EC 1.17.4.1
   CDP + Reduced thioredoxin => dCDP + H2O + Oxidized thioredoxin  (cytosol)
   Genes: HMPREF1087_RS22350 or HMPREF1087_RS22345

18. adenylate kinase (dCTP)
   AMP + dCTP <=> ADP + dCDP  (cytosol)
   Genes: 999403.4.3729_17.peg

19. Cytidylate Kinase (dCMP), EC 2.7.4.13, 2.7.4.14, 2.7.4.25
   ATP + dCMP <=> ADP + dCDP  (cytosol)
   Genes: HMPREF1087_RS03060 or HMPREF1087_RS13020 or WP_038260305.1 or HMPREF1087_RS00840 or HMPREF1087_RS16640 or WP_002566192.1 or WP_002587708.1 or WP_002586293.1 or HMPREF1087_RS19380 or HMPREF1087_RS11065 or WP_002583743.1 or HMPREF1087_RS05150 or HMPREF1087_RS10970

20. Deoxyguanylate Kinase (dGMP:ATP), EC 2.7.4.12, 2.7.4.13, 2.7.4.8
   ATP + dGMP <=> ADP + dGDP  (cytosol)
   Genes: (WP_002584582.1 or HMPREF1087_RS04075 or HMPREF1087_RS05425 or WP_038259803.1 or HMPREF1087_RS27590) or (HMPREF1087_RS27590 or WP_038259803.1 or HMPREF1087_RS05425 or HMPREF1087_RS04075 or WP_002584582.1)

21. adenylate kinase (dGTP)
   AMP + dGTP <=> ADP + dGDP  (cytosol)
   Genes: 999403.4.3729_17.peg

22. Deoxyuridine Phosphorylase, EC 2.4.2.1, 2.4.2.2, 2.4.2.3, 2.4.2.4
   Deoxyuridine + phosphate <=> 2-Deoxy-D-ribose 1-phosphate + uracil  (cytosol)
   Genes: (HMPREF1087_RS02315 or HMPREF1087_RS06690 or HMPREF1087_RS21940) or (WP_002587662.1 or HMPREF1087_RS01090) or (WP_002586810.1 or WP_002583314.1)

23. IMP Dehydrogenase, EC 1.1.1.205
   H2O + IMP + NAD+ => H+ + NADH + Xanthosine 5-phosphate  (cytosol)
   Genes: 999403.4.3213_19.peg or 999403.4.3292_19.peg

24. GMP Synthase, EC 6.3.5.2
   ATP + L-glutamine + H2O + Xanthosine 5-phosphate => AMP + L-glutamate + GMP + 2 H+ + Diphosphate  (cytosol)
   Genes: 999403.4.2233_17.peg or 999403.4.3486_17.peg or 999403.4.3530_17.peg

25. Guanylate Kinase (GMP:ATP), EC 2.7.4.8
   ATP + GMP <=> ADP + GDP  (cytosol)
   Genes: (WP_002584582.1 or HMPREF1087_RS04075 or HMPREF1087_RS05425 or WP_038259803.1 or HMPREF1087_RS27590) or (WP_002584582.1 or HMPREF1087_RS04075 or HMPREF1087_RS05425 or WP_038259803.1 or HMPREF1087_RS27590)

26. guanylate kinase (GMPdATP), EC 2.7.4.8
   dATP + GMP <=> dADP + GDP  (cytosol)
   Genes: WP_002584582.1 or HMPREF1087_RS27590 or WP_038259803.1 or HMPREF1087_RS05425 or HMPREF1087_RS04075

27. adenylate kinase (dATP)
   AMP + dATP <=> ADP + dADP  (cytosol)
   Genes: 999403.4.3729_17.peg

28. ATP:AMP Phosphotransferase Ec:2.7.4.11
   ATP + dAMP(2-) <=> ADP + dADP  (cytosol)
   Genes: HMPREF1087_RS19115 or WP_002587386.1

29. 5-Nucleotidase (GMP), EC 3.1.3.5
   GMP + H2O => Guanosine + phosphate  (cytosol)
   Genes: HMPREF1087_RS26440

30. Guanosine ribohydrolase, EC 3.2.2.1
   Guanosine + H2O => Guanine + D-ribose  (cytosol)
   Genes: HMPREF1087_RS26255 or HMPREF1087_RS17920

31. Guanosine Aminohydrolase, EC 3.5.4.15
   Guanosine + H2O + H+ <=> Ammonium + xanthosine  (cytosol)
   Genes: HMPREF1087_RS03800

32. Purine-Nucleoside Phosphorylase (Xanthosine), EC 2.4.2.-, 2.4.2.1
   phosphate + xanthosine <=> alpha-D-Ribose 1-phosphate + Xanthine  (cytosol)
   Genes: (HMPREF1087_RS06690 or HMPREF1087_RS21940 or HMPREF1087_RS02315) or (WP_002583314.1 or WP_002586810.1)

33. Purine-Nucleoside Phosphorylase (Adenosine), EC 2.4.2.1
   Adenosine + phosphate <=> Adenine + alpha-D-Ribose 1-phosphate  (cytosol)
   Genes: (HMPREF1087_RS02315 or HMPREF1087_RS06690 or HMPREF1087_RS21940) or (WP_002586810.1 or WP_002583314.1)

34. adenine deaminase, EC 3.5.4.2
   Adenine + H2O + H+ => Hypoxanthine + Ammonium  (cytosol)
   Genes: WP_002587371.1 or HMPREF1087_RS13965 or HMPREF1087_RS19260 or HMPREF1087_RS13970

35. hypoxanthine dehydrogenase, EC 1.17.1.4
   H2O + Hypoxanthine + NAD+ => H+ + NADH + Xanthine  (cytosol)
   Genes: (HMPREF1087_RS08670 or HMPREF1087_RS08630 or HMPREF1087_RS09400 or HMPREF1087_RS24350 or HMPREF1087_RS01695) or (HMPREF1087_RS01700 or HMPREF1087_RS08665 or HMPREF1087_RS24355) or (HMPREF1087_RS01705 or HMPREF1087_RS13850 or HMPREF1087_RS24360 or HMPREF1087_RS09400 or HMPREF1087_RS08660)

36. Hypoxanthine:Oxygen Oxidoreductase, EC 1.17.3.2
   H2O + Hypoxanthine + O2 => Hydrogen peroxide + Xanthine  (cytosol)
   Genes: WP_002587002.1 or WP_002585204.1

37. Xanthosine hydrolase, EC 3.2.2.8
   H2O + xanthosine => D-ribose + Xanthine  (cytosol)
   Genes: HMPREF1087_RS26255 or HMPREF1087_RS17920

38. 5-Nucleotidase (XMP), EC 3.1.3.5
   H2O + Xanthosine 5-phosphate => phosphate + xanthosine  (cytosol)
   Genes: HMPREF1087_RS26440

39. Inosine hydrolase, EC 3.2.2.8
   H2O + Inosine => Hypoxanthine + D-ribose  (cytosol)
   Genes: HMPREF1087_RS17920 or HMPREF1087_RS26255

40. ATP:nucleoside-phosphate phosphotransferase
   ATP + Nucleoside phosphate <=> ADP + Nucleoside diphosphate  (cytosol)
   Genes: HMPREF1087_RS05425 or HMPREF1087_RS04075 or WP_038259803.1 or HMPREF1087_RS27590 or WP_002584582.1

41. 5-Nucleotidase (dAMP), EC 3.1.3.5, 3.1.3.89
   dAMP(2-) + H2O => 2-deoxyadenosine + phosphate  (cytosol)
   Genes: HMPREF1087_RS26440

42. 5-Nucleotidase (AMP), EC 3.1.3.5
   AMP + H2O => Adenosine + phosphate  (cytosol)
   Genes: HMPREF1087_RS26440

43. Adenosine Kinase, EC 2.7.1.20, 2.7.1.74
   Adenosine + ATP => ADP + AMP + H+  (cytosol)
   Genes: HMPREF1087_RS02470 or WP_002583285.1

44. 5-Nucleotidase (dGMP), EC 3.1.3.5, 3.1.3.89
   dGMP + H2O => Deoxyguanosine + phosphate  (cytosol)
   Genes: HMPREF1087_RS26440

45. guanosine-3,5-bis(diphosphate) 3-diphosphatase, EC 3.1.7.2
   H2O + Guanosine 3,5-bis(diphosphate) => GDP + Diphosphate  (cytosol)
   Genes: HMPREF1087_RS21925

46. Ribonucleoside-Diphosphate Reductase (ADP), EC 1.17.4.1
   ADP + Reduced thioredoxin => dADP + H2O + Oxidized thioredoxin  (cytosol)
   Genes: HMPREF1087_RS22350 or HMPREF1087_RS22345

47. Ribonucleoside-Diphosphate Reductase (GDP), EC 1.17.4.1
   GDP + Reduced thioredoxin => dGDP + H2O + Oxidized thioredoxin  (cytosol)
   Genes: HMPREF1087_RS22350 or HMPREF1087_RS22345

48. Ribonucleoside-Diphosphate Reductase (UDP), EC 1.17.4.1
   Reduced thioredoxin + UDP => dUDP + H2O + Oxidized thioredoxin  (cytosol)
   Genes: HMPREF1087_RS22350 or HMPREF1087_RS22345

49. adenylate kinase (dUTP)
   AMP + dUTP <=> ADP + dUDP  (cytosol)
   Genes: 999403.4.3729_17.peg

50. ATP:dUMP Phosphotransferase, EC 3.2.1.18
   ATP + dUMP <=> ADP + dUDP  (cytosol)
   Genes: WP_002584582.1 or HMPREF1087_RS27590 or WP_038259803.1 or HMPREF1087_RS04075 or HMPREF1087_RS05425

51. ribonucleoside-triphosphate reductase (ATP), EC 1.17.4.2
   ATP + Reduced thioredoxin => dATP + H2O + Oxidized thioredoxin  (cytosol)
   Genes: (HMPREF1087_RS05415 or HMPREF1087_RS11870 or HMPREF1087_RS00010 or HMPREF1087_RS13065) or (WP_002587002.1 or WP_002585204.1)

52. ribonucleoside-triphosphate reductase (GTP), EC 1.17.4.2
   GTP + Reduced thioredoxin => dGTP + H2O + Oxidized thioredoxin  (cytosol)
   Genes: (HMPREF1087_RS00010 or HMPREF1087_RS13065 or HMPREF1087_RS05415 or HMPREF1087_RS11870) or (WP_002585204.1 or WP_002587002.1)

53. Nucleoside triphosphate tripolyhydrolase, EC 3.1.5.1
   dGTP + H2O => Deoxyguanosine + triphosphate(5-)  (cytosol)
   Genes: WP_002585652.1 or HMPREF1087_RS00970 or WP_002587684.1

54. adenylate kinase (Inorganic triphosphate), EC 2.7.4.3
   AMP + triphosphate(5-) <=> ADP + Diphosphate  (cytosol)
   Genes: WP_002587386.1 or HMPREF1087_RS19115

55. Thymidylate Synthase, EC 2.1.1.45
   dUMP + 5,10-Methylenetetrahydrofolate => 7,8-Dihydrofolate + dTMP  (cytosol)
   Genes: 999403.4.2161_20.peg

56. DTMP Kinase, EC 2.7.4.12, 2.7.4.13, 2.7.4.9
   ATP + dTMP => ADP + dTDP  (cytosol)

57. UMP Kinase, EC 2.7.4.14, 2.7.4.22, 2.7.4.4
   ATP + UMP <=> ADP + UDP  (cytosol)
   Genes: (HMPREF1087_RS19115 or WP_002587386.1) or (HMPREF1087_RS05425 or HMPREF1087_RS04075 or WP_038259803.1 or HMPREF1087_RS27590 or WP_002584582.1)

58. CTP Synthase (NH3), EC 6.3.4.2
   ATP + Ammonium + UTP => ADP + CTP + 2 H+ + phosphate  (cytosol)
   Genes: HMPREF1087_RS13160 or (HMPREF1087_RS24265 or WP_002588317.1)

59. dCTP deaminase, EC 3.5.4.13
   CTP + H2O + H+ => Ammonium + UTP  (cytosol)
   Genes: WP_002588110.1 or HMPREF1087_RS18115

60. UTPcytidine 5-phosphotransferase, EC 2.7.1.48
   Cytidine + UTP => CMP + H+ + UDP  (cytosol)
   Genes: HMPREF1087_RS00945 or HMPREF1087_RS08375

61. ribonucleoside-triphosphate reductase (UTP), EC 1.17.4.2
   Reduced thioredoxin + UTP => dUTP + H2O + Oxidized thioredoxin  (cytosol)
   Genes: (HMPREF1087_RS05415 or HMPREF1087_RS11870 or HMPREF1087_RS00010 or HMPREF1087_RS13065) or (WP_002587002.1 or WP_002585204.1)

62. Uridine triphosphate:AMP phosphotransferase, EC 2.7.4.10
   AMP + UTP <=> ADP + UDP  (cytosol)
   Genes: 999403.4.3729_17.peg

63. ribonucleoside-triphosphate reductase (CTP), EC 1.17.4.2
   CTP + Reduced thioredoxin => dCTP + H2O + Oxidized thioredoxin  (cytosol)
   Genes: (HMPREF1087_RS05415 or HMPREF1087_RS11870 or HMPREF1087_RS13065 or HMPREF1087_RS00010) or (WP_002587002.1 or WP_002585204.1)

64. dCTP deaminase, EC 3.5.4.13
   dCTP + H2O + H+ => dUTP + Ammonium  (cytosol)
   Genes: HMPREF1087_RS18115 or WP_002588110.1

Subsystem: Nucleotide interconversion